Pathway: Carbapenem biosynthesis - Burkholderia oklahomensis C6786
KEGG pathway boc00332
Organism: Burkholderia oklahomensis C6786 (Prokaryotes > Bacteria > Betaproteobacteria > Burkholderia)
Derived from the reference map by orthology, which does not show that the pathway is active here.
Class: Metabolism > Biosynthesis of other secondary metabolites

Carbapenems are broad-spectrum beta-lactam antibiotics, which are often considered as the antibiotics of last resort. A naturally occurring carbapenem, thienamycin, was first discovered in Streptomyces cattleya. This diagram shows how a simple carbapenem, carbapenem-3-carboxylate, is synthesized from malonyl-CoA and pyrroline-5-carboxylate. For structurally complex carbapenems, such as thienamycin, olivanic acid, epi-thienamycin and carbapenems of the OA-6129 group, uncertainty remains about the mechanism and timing for the inversion of the C-5 carbapenam bridgehead, the desaturation of the C-2/C-3 bond and the attachment of the C-2 and C-6 side chains.

## Reactions
  L-Glutamate => L-Glutamyl 5-phosphate. ATP + L-Glutamate <=> ADP + L-Glutamyl 5-phosphate (R00239, EC 2.7.2.11). Catalysed by glutamate 5-kinase: proB (BG90_2067).
  L-Glutamyl 5-phosphate => L-Glutamate 5-semialdehyde. L-Glutamate 5-semialdehyde + Orthophosphate + NADP+ <=> L-Glutamyl 5-phosphate + NADPH + H+ (R03313, EC 1.2.1.41). Catalysed by glutamate-5-semialdehyde dehydrogenase: proA (BG90_2136).
